A KEGG organism pathway
Organism: Limosilactobacillus reuteri TD1 (Prokaryotes > Bacteria > Bacilli > Limosilactobacillus)
The steps and any description are KEGG's general ones. This genome's genes are matched to them by orthology.

Reaction sequence 1:
1) Glycerone phosphate <=> D-Glyceraldehyde 3-phosphate. D-Glyceraldehyde 3-phosphate <=> Glycerone phosphate (R01015, EC 5.3.1.1). Catalysed by triosephosphate isomerase (TIM): N134_00880, N134_01240, N134_02065.
2) D-Glyceraldehyde 3-phosphate <=> 3-Phospho-D-glyceroyl phosphate. D-Glyceraldehyde 3-phosphate + Orthophosphate + NAD+ <=> 3-Phospho-D-glyceroyl phosphate + NADH + H+ (R01061, EC 1.2.1.12). Catalysed by glyceraldehyde 3-phosphate dehydrogenase (phosphorylating): N134_02055.
3) 3-Phospho-D-glyceroyl phosphate <=> 3-Phospho-D-glycerate. ATP + 3-Phospho-D-glycerate <=> ADP + 3-Phospho-D-glyceroyl phosphate (R01512, EC 2.7.2.3). Catalysed by phosphoglycerate kinase: N134_02060.
4) 3-Phospho-D-glycerate <=> 2-Phospho-D-glycerate. 2-Phospho-D-glycerate <=> 3-Phospho-D-glycerate (R01518, EC 5.4.2.11). Catalysed by 2,3-bisphosphoglycerate-dependent phosphoglycerate mutase: gpmA (N134_00775), N134_01540.
5) 2-Phospho-D-glycerate <=> Phosphoenolpyruvate. 2-Phospho-D-glycerate <=> Phosphoenolpyruvate + H2O (R00658, EC 4.2.1.11). Catalysed by enolase 1/2/3: eno (N134_02070).
6) Phosphoenolpyruvate => Pyruvate. ATP + Pyruvate <=> ADP + Phosphoenolpyruvate (R00200, EC 2.7.1.40). Catalysed by pyruvate kinase: N134_04410.

Reaction sequence 2:
1) Pyruvate + Thiamin diphosphate => 2-(alpha-Hydroxyethyl)thiamine diphosphate. Pyruvate + Thiamin diphosphate <=> 2-(alpha-Hydroxyethyl)thiamine diphosphate + CO2 (R00014, EC 1.2.4.1). Catalysed by pyruvate dehydrogenase E1 component subunit alpha: N134_03470; pyruvate dehydrogenase E1 component subunit beta: N134_03475.
2) 2-(alpha-Hydroxyethyl)thiamine diphosphate + Enzyme N6-(lipoyl)lysine <=> [Dihydrolipoyllysine-residue acetyltransferase] S-acetyldihydrolipoyllysine + Thiamin diphosphate (R03270, EC 1.2.4.1). Catalysed by pyruvate dehydrogenase E1 component subunit alpha: N134_03470; pyruvate dehydrogenase E1 component subunit beta: N134_03475.
3) [Dihydrolipoyllysine-residue acetyltransferase] S-acetyldihydrolipoyllysine <=> Acetyl-CoA + Enzyme N6-(dihydrolipoyl)lysine. Acetyl-CoA + Enzyme N6-(dihydrolipoyl)lysine <=> CoA + [Dihydrolipoyllysine-residue acetyltransferase] S-acetyldihydrolipoyllysine (R02569, EC 2.3.1.12). Catalysed by pyruvate dehydrogenase E2 component (dihydrolipoyllysine-residue acetyltransferase): N134_03480.
Alternative to steps 1-3: Pyruvate => Acetyl-CoA. Pyruvate + CoA + NAD+ <=> Acetyl-CoA + CO2 + NADH + H+ (R00209, EC 1.2.1.104). Catalysed by pyruvate dehydrogenase E1 component subunit alpha: N134_03470; pyruvate dehydrogenase E1 component subunit beta: N134_03475; dihydrolipoyl dehydrogenase: N134_03485; pyruvate dehydrogenase E2 component (dihydrolipoyllysine-residue acetyltransferase): N134_03480.
4) Enzyme N6-(dihydrolipoyl)lysine <=> Enzyme N6-(lipoyl)lysine. Enzyme N6-(dihydrolipoyl)lysine + NAD+ <=> Enzyme N6-(lipoyl)lysine + NADH + H+ (R07618, EC 1.8.1.4). Catalysed by dihydrolipoyl dehydrogenase: N134_03485.

Reaction sequence 3 (genes listed for only part of it):
1) alpha-D-Glucose => alpha-D-Glucose 6-phosphate. ATP + alpha-D-Glucose <=> ADP + alpha-D-Glucose 6-phosphate (R01786, EC 2.7.1.2). Catalysed by glucokinase: N134_06765.
2) alpha-D-Glucose 6-phosphate <=> D-Fructose 6-phosphate (R13199, EC 5.3.1.9). Catalysed by glucose-6-phosphate isomerase: pgi (N134_02225).
3) D-Fructose 6-phosphate => D-Fructose 1,6-bisphosphate. Reaction R00756 or R05805. No gene is listed for this step.
4) D-Fructose 1,6-bisphosphate <=> Glycerone phosphate + D-Glyceraldehyde 3-phosphate (R01068, EC 4.1.2.13). Catalysed by fructose-bisphosphate aldolase, class II: N134_01245.
5) Glycerone phosphate <=> D-Glyceraldehyde 3-phosphate. Reaction R01015 (N134_00880, N134_01240, N134_02065), as in step 1 of reaction sequence 1.
6) D-Glyceraldehyde 3-phosphate <=> 3-Phospho-D-glyceroyl phosphate. Reaction R01061 (N134_02055), as in step 2 of reaction sequence 1.
7) 3-Phospho-D-glyceroyl phosphate <=> 3-Phospho-D-glycerate. Reaction R01512 (N134_02060), as in step 3 of reaction sequence 1.
8) 3-Phospho-D-glycerate <=> 2-Phospho-D-glycerate. Reaction R01518 (gpmA, N134_01540), as in step 4 of reaction sequence 1.
9) 2-Phospho-D-glycerate <=> Phosphoenolpyruvate. Reaction R00658 (eno), as in step 5 of reaction sequence 1.
10) Phosphoenolpyruvate => Pyruvate. Reaction R00200 (N134_04410), as in step 6 of reaction sequence 1.

Further reactions:
alpha-D-Glucose <=> beta-D-Glucose (R01602, EC 5.1.3.3). Catalysed by aldose 1-epimerase: N134_08490.
beta-D-Glucose => beta-D-Glucose 6-phosphate. ATP + beta-D-Glucose <=> ADP + beta-D-Glucose 6-phosphate (R01600, EC 2.7.1.2). Catalysed by glucokinase: N134_06765.
alpha-D-Glucose 6-phosphate <=> beta-D-Glucose 6-phosphate (R02739, EC 5.3.1.9). Catalysed by glucose-6-phosphate isomerase: pgi.
alpha-D-Glucose 6-phosphate <=> beta-D-Fructose 6-phosphate (R02740, EC 5.3.1.9). Catalysed by glucose-6-phosphate isomerase: pgi.
Pyruvate <=> Phosphoenolpyruvate. ATP + Pyruvate + H2O <=> AMP + Phosphoenolpyruvate + Orthophosphate (R00199, EC 2.7.9.2). Catalysed by pyruvate, water dikinase: N134_01230.
(S)-Lactate <=> Pyruvate. (S)-Lactate + NAD+ <=> Pyruvate + NADH + H+ (R00703, EC 1.1.1.27). Catalysed by L-lactate dehydrogenase: N134_01005, ldh (N134_04230), ldh (N134_04920), ldh (N134_07100), N134_07750, ldh (N134_08430), N134_10065.
Ethanol <=> Acetaldehyde. Ethanol + NAD+ <=> Acetaldehyde + NADH + H+ (R00754, EC 1.1.1.1). Catalysed by acetaldehyde dehydrogenase / alcohol dehydrogenase: N134_01700; alcohol dehydrogenase, propanol-preferring: N134_08195, N134_08460.
D-Glucose 1-phosphate <=> alpha-D-Glucose 6-phosphate (R00959, EC 5.4.2.2). Catalysed by phosphoglucomutase: N134_01985.

Name of this pathway: Glycolysis / Gluconeogenesis - Limosilactobacillus reuteri TD1
KEGG pathway lrr00010
Class: Metabolism > Carbohydrate metabolism

Modules complete in this genome:
Glycolysis, core module involving three-carbon compounds (M00002)
Pyruvate oxidation, pyruvate => acetyl-CoA (M00307)
